One subsystem of FSW8-bin-1 (celawson87/reverseEcology), a genome-scale metabolic model of an organism or community that the file does not name: 9 reactions and 8 genes.
The model file names no subsystems; reactions are grouped by the subsystem or pathway that their identifiers have in BiGG, VMH, KEGG or MetaCyc, so a group may be only a fragment of its pathway.

- CDP-glucose → H2O + CDP-4-dehydro-6-deoxy-D-glucose in the cytosol. CDPglucose 4,6-hydro-lyase (EC 4.2.1.45), encoded by FSW8-bin-1_CDS_2516.
- N-Acetyl-D-glucosamine 6-phosphate ⇌ N-Acetylmannosamine 6-phosphate in the cytosol. N-Acetyl-D-glucosamine 6-phosphate 2-epimerase (EC 5.1.3.9), encoded by FSW8-bin-1_CDS_2737.
- UDP-glucose + Sulfite ⇌ H2O + UDP-6-sulfoquinovose in the cytosol. UDP-6-sulfo-6-deoxyglucose sulfohydrolase (EC 3.13.1.1), encoded by FSW8-bin-1_CDS_2302.
- NADP + UDP-MurNAc ⇌ NADPH + H+ + UDP-N-acetylglucosamine enolpyruvate in the cytosol. UDP-N-acetylmuramate:NADP+ oxidoreductase (EC 1.1.1.158, 1.3.1.98), encoded by FSW8-bin-1_CDS_2791.
- UDP-N-acetylglucosamine + Phosphoenolpyruvate ⇌ Phosphate + UDP-N-acetylglucosamine enolpyruvate in the cytosol. Phosphoenolpyruvate UDP N acetyl D glucosamine 1 carboxyvinyl transferase (EC 2.5.1.7), encoded by FSW8-bin-1_CDS_1954.
- Acetyl-CoA + D-Glucosamine1-phosphate → CoA + H+ + N-Acetyl-D-glucosamine1-phosphate in the cytosol. Acetyl-CoA:D-glucosamine-1-phosphate N-acetyltransferase (EC 2.3.1.157), encoded by FSW8-bin-1_CDS_1884 and FSW8-bin-1_CDS_1884.
- UTP + N-Acetyl-D-glucosamine1-phosphate ⇌ PPi + UDP-N-acetylglucosamine in the cytosol. UTP:N-acetyl-alpha-D-glucosamine-1-phosphate uridylyltransferase (EC 2.7.7.23), encoded by FSW8-bin-1_CDS_1884 and FSW8-bin-1_CDS_1884.
- UDP-N-acetylglucosamine ⇌ UDP-N-acetyl-D-galactosamine in the cytosol. UDP-N-acetyl-D-glucosamine 4-epimerase (EC 5.1.3.2, 5.1.3.7), encoded by FSW8-bin-1_CDS_2161.
- D-Glucosamine1-phosphate ⇌ D-Glucosamine phosphate in the cytosol. D-Glucosamine 1-phosphate 1,6-phosphomutase (EC 5.4.2.10), encoded by FSW8-bin-1_CDS_2385.

Subsystem: Amino sugar and nucleotide sugar metabolism